EX_glc__D_e10.0-EX_glu__L_e8.33Context_Model (extrevaro/e-merlin): Alanine and Aspartate Metabolism
Organism: Escherichia coli str. K-12 substr. MG1655
7 reactions and 10 genes.
The model file names no subsystems; reactions are grouped by the subsystem or pathway that their identifiers have in BiGG, VMH, KEGG or MetaCyc, so a group may be only a fragment of its pathway.

reaction | equation | compartment | EC | gene rule | PMID
ALAR: Alanine racemase | L-Alanine <-> D-Alanine | cytosol | 5.1.1.1 | dadX [b1190] or alr [b4053] | -
DAAD: D-Amino acid dehydrogenase | D-Alanine + FAD + H2O -> FADH2 + Ammonium + Pyruvate | cytosol | 1.4.99.1 | dadA [b1189] | -
ALATA_L: L-alanine transaminase | 2-Oxoglutarate + L-Alanine <-> L-Glutamate + Pyruvate | cytosol | 2.6.1.2 | alaA [b2290] or alaC [b2379] | -
ASPTA: Aspartate transaminase | 2-Oxoglutarate + L-Aspartate <-> L-Glutamate + Oxaloacetate | cytosol | 2.6.1.1 | aspC [b0928] | -
ASNNpp: L-asparaginase | L-Asparagine + H2O -> L-Aspartate + Ammonium | periplasm | 3.5.1.1, 3.5.1.38, 3.5.5.4 | ansB [b2957] | -
ASNN: L-asparaginase | L-Asparagine + H2O -> L-Aspartate + Ammonium | cytosol | 3.5.1.1, 3.5.1.38, 3.5.5.4 | iaaA [b0828] or ansA [b1767] | -
ASNS2: Asparagine synthetase | L-Aspartate + ATP C10H12N5O13P3 + Ammonium -> AMP C10H12N5O7P + L-Asparagine + H+ + Diphosphate | cytosol | 6.3.1.1, 6.3.5.4 | asnA [b3744] | -

Genes: dadX, alr, alaA, alaC, iaaA, ansA, ansB, asnA, aspC, dadA